Pathway: Lysosome - Azospirillum sp. B510
KEGG pathway azl04142
Organism: Azospirillum sp. B510 (Prokaryotes > Bacteria > Alphaproteobacteria > Azospirillum)
The steps and any description are KEGG's general ones. This genome's genes are matched to them by orthology.
Only part of this genome's gene assignments is listed here.
Class: Cellular Processes > Transport and catabolism

Lysosomes are membrane-delimited organelles in animal cells serving as the cell's main digestive compartment to which all sorts of macromolecules are delivered for degradation. They contain more than 40 hydrolases in an acidic environment (pH of about 5). After synthesis in the ER, lysosomal enzymes are decorated with mannose-6-phosphate residues, which are recognized by mannose-6-phosphate receptors in the trans-Golgi network. They are packaged into clathrin-coated vesicles and are transported to late endosomes. Substances for digestion are acquired by the lysosomes via a series of processes including endocytosis, phagocytosis, and autophagy.

Genes
  manB (AZL_e01490): beta-mannosidase [K01192; EC 3.2.1.25]
